Pathway: Metabolic pathways - Staphylococcus aureus subsp. aureus T0131 (MRSA) (part 6 of 6)
KEGG pathway sut01100
Organism: Staphylococcus aureus subsp. aureus T0131 (MRSA) (Prokaryotes > Bacteria > Bacilli > Staphylococcus)
Derived from the reference map by orthology, which does not show that the pathway is active here.

## Further reactions
* 3,4-Dihydroxymandelaldehyde <=> 3,4-Dihydroxyphenylethyleneglycol. 3,4-Dihydroxyphenylethyleneglycol + NAD+ <=> 3,4-Dihydroxymandelaldehyde + NADH + H+ (R04880, EC 1.1.1.1). Catalysed by acetaldehyde dehydrogenase / alcohol dehydrogenase: SAT0131_00138; alcohol dehydrogenase, propanol-preferring: SAT0131_00672.
* L-Glutamate 5-semialdehyde <=> L-Glutamate. L-Glutamate 5-semialdehyde + NAD+ + H2O <=> L-Glutamate + NADH + H+ (R00245, EC 1.2.1.88). Catalysed by 1-pyrroline-5-carboxylate dehydrogenase: SAT0131_02765.
* 3'-Phosphoadenylyl sulfate <=> Adenylyl sulfate. 3'-Phosphoadenylyl sulfate + H2O <=> Adenylyl sulfate + Orthophosphate (R00508, EC 3.1.3.7). Catalysed by bifunctional oligoribonuclease and PAP phosphatase NrnA: SAT0131_01807.
* Galactitol <=> Galactitol 1-phosphate. Galactitol + Protein N(pi)-phospho-L-histidine <=> Galactitol 1-phosphate + Protein histidine (R05570, EC 2.7.1.200). Catalysed by galactitol PTS system EIIA component: SAT0131_00236; galactitol PTS system EIIB component: SAT0131_00237; galactitol PTS system EIIC component: SAT0131_00238.
* Lactose <=> Lactose 6'-phosphate. Protein N(pi)-phospho-L-histidine + Lactose <=> Protein histidine + Lactose 6'-phosphate (R04393, EC 2.7.1.207). Catalysed by lactose PTS system EIIA component: SAT0131_02365; lactose PTS system EIICB component: SAT0131_02364.
* Lactose 6'-phosphate <=> D-Galactose 6-phosphate. Lactose 6'-phosphate + H2O <=> beta-D-Glucose + D-Galactose 6-phosphate (R03256, EC 3.2.1.85). Catalysed by 6-phospho-beta-galactosidase: SAT0131_02363.
* D-Galactose 6-phosphate <=> D-Tagatose 6-phosphate (R03240, EC 5.3.1.26). Catalysed by galactose-6-phosphate isomerase: SAT0131_02368, SAT0131_02369.
* Raffinose <=> Melibiose. Raffinose + H2O <=> Melibiose + D-Fructose (R02410, EC 3.2.1.26). Catalysed by beta-fructofuranosidase: SAT0131_02191.
* Stachyose <=> D-Gal alpha 1->6D-Gal alpha 1->6D-Glucose. Stachyose + H2O <=> D-Gal alpha 1->6D-Gal alpha 1->6D-Glucose + D-Fructose (R03635, EC 3.2.1.26). Catalysed by beta-fructofuranosidase: SAT0131_02191.
* sn-Glycerol 3-phosphate <=> Glycerone phosphate. sn-Glycerol 3-phosphate + NAD+ <=> Glycerone phosphate + NADH + H+ (R00842, EC 1.1.1.94). Catalysed by glycerol-3-phosphate dehydrogenase (NAD(P)+): SAT0131_01562.
* sn-Glycerol 3-phosphate <=> Glycerone phosphate. sn-Glycerol 3-phosphate + NADP+ <=> Glycerone phosphate + NADPH + H+ (R00844, EC 1.1.1.94). Catalysed by glycerol-3-phosphate dehydrogenase (NAD(P)+): SAT0131_01562.
* sn-Glycerol 3-phosphate <=> Glycerol. ATP + Glycerol <=> ADP + sn-Glycerol 3-phosphate (R00847, EC 2.7.1.30). Catalysed by glycerol kinase: SAT0131_01355.
* sn-Glycerol 3-phosphate <=> Glycerone phosphate. sn-Glycerol 3-phosphate + FAD <=> Glycerone phosphate + FADH2 (R00848, EC 1.1.5.3). Catalysed by glycerol-3-phosphate dehydrogenase: SAT0131_01356.
* sn-Glycerol 3-phosphate <=> 1-Acyl-sn-glycerol 3-phosphate. Acyl phosphate + sn-Glycerol 3-phosphate <=> 1-Acyl-sn-glycerol 3-phosphate + Orthophosphate (R12241, EC 2.3.1.275). Catalysed by acyl phosphate:glycerol-3-phosphate acyltransferase: SAT0131_01424.
* 1,2-Diacyl-sn-glycerol <=> Phosphatidate. ATP + 1,2-Diacyl-sn-glycerol <=> ADP + Phosphatidate (R02240, EC 2.7.1.107). Catalysed by diacylglycerol kinase (ATP): SAT0131_02023.
* 1,2-Diacyl-sn-glycerol <=> 3-D-Glucosyl-1,2-diacylglycerol. UDP-glucose + 1,2-Diacyl-sn-glycerol <=> UDP + 3-D-Glucosyl-1,2-diacylglycerol (R02689, EC 2.4.1.315). Catalysed by processive 1,2-diacylglycerol beta-glucosyltransferase: SAT0131_01052.
* 3-D-Glucosyl-1,2-diacylglycerol <=> Diglucosyldiacylglycerol. 3-D-Glucosyl-1,2-diacylglycerol + UDP-glucose <=> Diglucosyldiacylglycerol + UDP (R04377, EC 2.4.1.315). Catalysed by processive 1,2-diacylglycerol beta-glucosyltransferase: SAT0131_01052.
* Diglucosyldiacylglycerol <=> Glycerophosphoglycoglycerolipid. Phosphatidylglycerol + Diglucosyldiacylglycerol <=> 1,2-Diacyl-sn-glycerol + Glycerophosphoglycoglycerolipid (R05081, EC 2.7.8.20). Catalysed by lipoteichoic acid synthase: SAT0131_00788.
* alpha-Kojibiosyldiacylglycerol <=> Glycerophosphoglycoglycerolipid. Phosphatidylglycerol + alpha-Kojibiosyldiacylglycerol <=> 1,2-Diacyl-sn-glycerol + Glycerophosphoglycoglycerolipid (R10849, EC 2.7.8.20). Catalysed by lipoteichoic acid synthase: SAT0131_00788.
* N-Acetyl-D-glucosamine 6-phosphate <=> D-Glucosamine 6-phosphate. N-Acetyl-D-glucosamine 6-phosphate + H2O <=> D-Glucosamine 6-phosphate + Acetate (R02059, EC 3.5.1.25). Catalysed by N-acetylglucosamine-6-phosphate deacetylase: SAT0131_00771.
* N-Acetyl-D-glucosamine 6-phosphate <=> N-Acetyl-D-mannosamine 6-phosphate (R02087, EC 5.1.3.9). Catalysed by N-acylglucosamine-6-phosphate 2-epimerase: SAT0131_00322.
* N-Acetyl-D-glucosamine 6-phosphate <=> N-Acetylmuramic acid 6-phosphate. (R)-Lactate + N-Acetyl-D-glucosamine 6-phosphate <=> N-Acetylmuramic acid 6-phosphate + H2O (R08555, EC 4.2.1.126). Catalysed by N-acetylmuramic acid 6-phosphate etherase: SAT0131_00184.
* CDP-diacylglycerol <=> Phosphatidylglycerophosphate. CDP-diacylglycerol + sn-Glycerol 3-phosphate <=> CMP + Phosphatidylglycerophosphate (R01801, EC 2.7.8.5). Catalysed by CDP-diacylglycerol---glycerol-3-phosphate 3-phosphatidyltransferase: SAT0131_01339.
* Phosphatidylglycerophosphate <=> Phosphatidylglycerol. Phosphatidylglycerophosphate + H2O <=> Phosphatidylglycerol + Orthophosphate (R02029, EC 3.1.3.27). Catalysed by phosphatidylglycerophosphatase: SAT0131_01694.
* Cardiolipin <=> Phosphatidylglycerol. 2 Phosphatidylglycerol <=> Cardiolipin + Glycerol (R07390, EC 2.7.8.-). Catalysed by cardiolipin synthase A/B: SAT0131_01385, SAT0131_02246.
* D-Glucose 6-phosphate <=> D-Glucose. ATP + D-Glucose <=> ADP + D-Glucose 6-phosphate (R00299, EC 2.7.1.2). Catalysed by glucokinase: SAT0131_01641.
* D-Glucose 6-phosphate <=> D-Fructose 6-phosphate (R00771, EC 5.3.1.9). Catalysed by glucose-6-phosphate isomerase: SAT0131_00995.
* D-Ornithine <=> 5-Amino-2-oxopentanoic acid. D-Ornithine + 2-Oxo acid <=> 5-Amino-2-oxopentanoic acid + D-Amino acid (R02459, EC 2.6.1.21). Catalysed by D-alanine transaminase: SAT0131_01859.
* Glutathione <=> Cys-Gly. Glutathione + H2O <=> Cys-Gly + L-Glutamate (R00494, EC 3.4.19.13). Catalysed by gamma-glutamyltranspeptidase / glutathione hydrolase: SAT0131_00195.
* Cys-Gly <=> Glycine + L-Cysteine. Cys-Gly + H2O <=> L-Cysteine + Glycine (R00899, EC 3.4.11.1). Catalysed by leucyl aminopeptidase: SAT0131_00974.
* Glutathione <=> (5-L-Glutamyl)-L-amino acid. Glutathione + L-Amino acid <=> Cys-Gly + (5-L-Glutamyl)-L-amino acid (R01262, EC 2.3.2.2). Catalysed by gamma-glutamyltranspeptidase / glutathione hydrolase: SAT0131_00195.
* R-S-Glutathione <=> R-S-Cysteinylglycine. R-S-Glutathione + H2O <=> R-S-Cysteinylglycine + L-Glutamate (R03916, EC 2.3.2.2). Catalysed by gamma-glutamyltranspeptidase / glutathione hydrolase: SAT0131_00195.
* R-S-Cysteinylglycine <=> S-Substituted L-cysteine. R-S-Cysteinylglycine + H2O <=> S-Substituted L-cysteine + Glycine (R04951, EC 3.4.11.1). Catalysed by leucyl aminopeptidase: SAT0131_00974.
* Glutathione disulfide <=> Glutathione. Hydrogen peroxide + 2 Glutathione <=> Glutathione disulfide + 2 H2O (R00274, EC 1.11.1.9). Catalysed by glutathione peroxidase: SAT0131_01361, SAT0131_02856.
* Nitroalkane <=> Nitrite. Ethylnitronate + Oxygen + Reduced FMN <=> Acetaldehyde + Nitrite + FMN + H2O (R00025, EC 1.13.12.16). Catalysed by nitronate monooxygenase: SAT0131_00950.
* L-Asparagine <=> L-Aspartate. L-Asparagine + H2O <=> L-Aspartate + Ammonia (R00485, EC 3.5.1.1). Catalysed by L-asparaginase: SAT0131_01567.
* ITP <=> IMP. ITP + H2O <=> IMP + Diphosphate (R00720, EC 3.6.1.66). Catalysed by XTP/dITP diphosphohydrolase: SAT0131_01194.
* ITP <=> IDP. ATP + IDP <=> ADP + ITP (R00722, EC 2.7.4.6). Catalysed by nucleoside-diphosphate kinase: SAT0131_01557.
* Ethanol <=> Acetaldehyde. Ethanol + NAD+ <=> Acetaldehyde + NADH + H+ (R00754, EC 1.1.1.1). Catalysed by acetaldehyde dehydrogenase / alcohol dehydrogenase: SAT0131_00138; alcohol dehydrogenase, propanol-preferring: SAT0131_00672.
* D-Sorbitol <=> D-Fructose. D-Sorbitol + NAD+ <=> D-Fructose + NADH + H+ (R00875, EC 1.1.1.14). Catalysed by L-iditol 2-dehydrogenase: SAT0131_00239, SAT0131_00242.
* D-Ribose <=> D-Ribose 5-phosphate. ATP + D-Ribose <=> ADP + D-Ribose 5-phosphate (R01051, EC 2.7.1.15). Catalysed by ribokinase: SAT0131_00263.
* ADP-ribose <=> D-Ribose 5-phosphate. ADP-ribose + H2O <=> AMP + D-Ribose 5-phosphate (R01054, EC 3.6.1.13, 3.6.1.-). Catalysed by ADP-ribose diphosphatase: SAT0131_01592.
* Butanal <=> Butanoyl-CoA. Butanal + CoA + NAD+ <=> Butanoyl-CoA + NADH + H+ (R01172, EC 1.2.1.10). Catalysed by acetaldehyde dehydrogenase / alcohol dehydrogenase: SAT0131_00138.
* 2-Oxosuccinamate <=> Oxaloacetate. 2-Oxosuccinamate + H2O <=> Oxaloacetate + Ammonia (R00348, EC 3.5.1.3). Catalysed by omega-amidase: SAT0131_02181.
* Deoxycytidine <=> dCMP. ATP + Deoxycytidine <=> ADP + dCMP (R01666, EC 2.7.1.74). Catalysed by deoxyadenosine/deoxycytidine kinase: SAT0131_00610.
* (R)-S-Lactoylglutathione <=> (R)-Lactate. (R)-S-Lactoylglutathione + H2O <=> Glutathione + (R)-Lactate (R01736, EC 3.1.2.6). Catalysed by hydroxyacylglutathione hydrolase: SAT0131_01639.
* O-Acetyl-L-homoserine <=> L-Homoserine. Acetyl-CoA + L-Homoserine <=> CoA + O-Acetyl-L-homoserine (R01776, EC 2.3.1.31). Catalysed by homoserine O-acetyltransferase/O-succinyltransferase: SAT0131_00014.
* O-Acetyl-L-homoserine <=> L-Homocysteine. O-Acetyl-L-homoserine + Thiosulfate + Thioredoxin + H+ <=> L-Homocysteine + Sulfite + Thioredoxin disulfide + Acetate (R02026). Catalysed by cystathionine gamma-synthase: SAT0131_00366.
* Imidazole-4-acetaldehyde <=> Imidazole-4-acetate. Imidazole-4-acetaldehyde + NAD+ + H2O <=> Imidazole-4-acetate + NADH + H+ (R04065, EC 1.2.1.3). Catalysed by aldehyde dehydrogenase (NAD+): SAT0131_00158, SAT0131_02285.
* D-Mannitol 1-phosphate <=> D-Fructose 6-phosphate. D-Mannitol 1-phosphate + NAD+ <=> D-Fructose 6-phosphate + NADH + H+ (R00758, EC 1.1.1.17). Catalysed by mannitol-1-phosphate 5-dehydrogenase: SAT0131_02322.
* Nicotinamide-beta-riboside <=> Nicotinamide. Nicotinamide-beta-riboside + Orthophosphate <=> Nicotinamide + alpha-D-Ribose 1-phosphate (R02294, EC 2.4.2.1). Catalysed by purine-nucleoside phosphorylase: SAT0131_00124, SAT0131_02303.
* Nicotinamide D-ribonucleotide <=> NAD+. ATP + Nicotinamide D-ribonucleotide <=> Diphosphate + NAD+ (R00137, EC 2.7.7.18). Catalysed by nicotinate-nucleotide adenylyltransferase: SAT0131_01689.
* Deoxycytidine <=> Deoxyuridine. Deoxycytidine + H2O <=> Deoxyuridine + Ammonia (R02485, EC 3.5.4.5). Catalysed by cytidine deaminase: SAT0131_01664.
* Deoxyuridine <=> dUMP. ATP + Deoxyuridine <=> ADP + dUMP (R02099, EC 2.7.1.21). Catalysed by thymidine kinase: SAT0131_02282.
* Deoxyuridine <=> Uracil. Deoxyuridine + Orthophosphate <=> Uracil + 2-Deoxy-D-ribose 1-phosphate (R02484, EC 2.4.2.2, 2.4.2.1). Catalysed by pyrimidine-nucleoside phosphorylase: SAT0131_02300; purine-nucleoside phosphorylase: SAT0131_00124, SAT0131_02303.
* Mannitol <=> D-Mannitol 1-phosphate. Protein N(pi)-phospho-L-histidine + Mannitol <=> Protein histidine + D-Mannitol 1-phosphate (R02704, EC 2.7.1.197). Catalysed by mannitol PTS system EIIA component: SAT0131_02321; mannitol PTS system EIICBA or EIICB component: SAT0131_02319.
* beta-D-Fructose 6-phosphate <=> alpha-D-Glucose 6-phosphate. alpha-D-Glucose 6-phosphate <=> beta-D-Fructose 6-phosphate (R02740, EC 5.3.1.9). Catalysed by glucose-6-phosphate isomerase: SAT0131_00995.
* 2-Deoxy-D-ribose 1-phosphate <=> 2-Deoxy-D-ribose 5-phosphate (R02749, EC 5.4.2.7). Catalysed by phosphopentomutase: SAT0131_00128.
* 2-Deoxy-D-ribose 5-phosphate <=> D-Glyceraldehyde 3-phosphate. 2-Deoxy-D-ribose 5-phosphate <=> D-Glyceraldehyde 3-phosphate + Acetaldehyde (R01066, EC 4.1.2.4). Catalysed by deoxyribose-phosphate aldolase: SAT0131_00127, SAT0131_02302.
* 2-Deoxy-D-ribose 5-phosphate <=> Deoxyribose. 2-Deoxy-D-ribose 5-phosphate + ADP <=> Deoxyribose + ATP (R02750, EC 2.7.1.15). Catalysed by ribokinase: SAT0131_00263.
* 3-Oxoacyl-[acyl-carrier protein] <=> (3R)-3-Hydroxyacyl-[acyl-carrier protein]. (3R)-3-Hydroxyacyl-[acyl-carrier protein] + NADP+ <=> 3-Oxoacyl-[acyl-carrier protein] + NADPH + H+ (R02767, EC 1.1.1.100). Catalysed by 3-oxoacyl-[acyl-carrier protein] reductase: SAT0131_01281, SAT0131_01336.
* (3R)-3-Hydroxyacyl-[acyl-carrier protein] <=> trans-2,3-Dehydroacyl-[acyl-carrier protein]. (3R)-3-Hydroxyacyl-[acyl-carrier protein] <=> trans-2,3-Dehydroacyl-[acyl-carrier protein] + H2O (R10208, EC 4.2.1.59). Catalysed by 3-hydroxyacyl-[acyl-carrier-protein] dehydratase: SAT0131_02259.
* UDP-N-acetylmuramoyl-L-alanine <=> UDP-N-acetylmuramoyl-L-alanyl-D-glutamate. ATP + UDP-N-acetylmuramoyl-L-alanine + D-Glutamate <=> ADP + Orthophosphate + UDP-N-acetylmuramoyl-L-alanyl-D-glutamate (R02783, EC 6.3.2.9). Catalysed by UDP-N-acetylmuramoylalanine--D-glutamate ligase: SAT0131_01228.
* UDP-N-acetylmuramoyl-L-alanyl-D-glutamate <=> UDP-N-acetylmuramoyl-L-alanyl-gamma-D-glutamyl-L-lysine. ATP + UDP-N-acetylmuramoyl-L-alanyl-D-glutamate + L-Lysine <=> ADP + Orthophosphate + UDP-N-acetylmuramoyl-L-alanyl-gamma-D-glutamyl-L-lysine (R02786, EC 6.3.2.7). Catalysed by UDP-N-acetylmuramoyl-L-alanyl-D-glutamate-L-lysine ligase: SAT0131_01053.
* UDP-N-acetylmuramoyl-L-alanyl-gamma-D-glutamyl-L-lysine <=> UDPMurNAc(oyl-L-Ala-D-gamma-Glu-L-Lys-D-Ala-D-Ala). ATP + UDP-N-acetylmuramoyl-L-alanyl-gamma-D-glutamyl-L-lysine + D-Alanyl-D-alanine <=> ADP + Orthophosphate + UDPMurNAc(oyl-L-Ala-D-gamma-Glu-L-Lys-D-Ala-D-Ala) (R04573, EC 6.3.2.10). Catalysed by UDP-N-acetylmuramoyl-tripeptide--D-alanyl-D-alanine ligase: SAT0131_02240.
* UDPMurNAc(oyl-L-Ala-D-gamma-Glu-L-Lys-D-Ala-D-Ala) <=> MurAc(oyl-L-Ala-D-gamma-Glu-L-Lys-D-Ala-D-Ala)-diphospho-undecaprenol. UDPMurNAc(oyl-L-Ala-D-gamma-Glu-L-Lys-D-Ala-D-Ala) + di-trans,poly-cis-Undecaprenyl phosphate <=> UMP + MurAc(oyl-L-Ala-D-gamma-Glu-L-Lys-D-Ala-D-Ala)-diphospho-undecaprenol (R05629, EC 2.7.8.13). Catalysed by phospho-N-acetylmuramoyl-pentapeptide-transferase: SAT0131_01227.
* MurAc(oyl-L-Ala-D-gamma-Glu-L-Lys-D-Ala-D-Ala)-diphospho-undecaprenol <=> Undecaprenyl-diphospho-N-acetylmuramoyl-(N-acetylglucosamine)-L-alanyl-gamma-D-glutamyl-L-lysyl-D-alanyl-D-alanine. MurAc(oyl-L-Ala-D-gamma-Glu-L-Lys-D-Ala-D-Ala)-diphospho-undecaprenol + UDP-N-acetyl-alpha-D-glucosamine <=> Undecaprenyl-diphospho-N-acetylmuramoyl-(N-acetylglucosamine)-L-alanyl-gamma-D-glutamyl-L-lysyl-D-alanyl-D-alanine + UDP (R05662, EC 2.4.1.227). Catalysed by UDP-N-acetylglucosamine--N-acetylmuramyl-(pentapeptide) pyrophosphoryl-undecaprenol N-acetylglucosamine transferase: SAT0131_01498.
* Undecaprenyl-diphospho-N-acetylmuramoyl-(N-acetylglucosamine)-L-alanyl-gamma-D-glutamyl-L-lysyl-D-alanyl-D-alanine <=> Undecaprenyl-diphospho-N-acetylmuramoyl-(N-acetylglucosamine)-L-alanyl-D-isoglutaminyl-L-lysyl-D-alanyl-D-alanine. ATP + Undecaprenyl-diphospho-N-acetylmuramoyl-(N-acetylglucosamine)-L-alanyl-gamma-D-glutamyl-L-lysyl-D-alanyl-D-alanine + Ammonia <=> ADP + Orthophosphate + Undecaprenyl-diphospho-N-acetylmuramoyl-(N-acetylglucosamine)-L-alanyl-D-isoglutaminyl-L-lysyl-D-alanyl-D-alanine (R05030, EC 6.3.5.13). Catalysed by lipid II isoglutaminyl synthase (glutamine-hydrolysing): SAT0131_02016; lipid II isoglutaminyl synthase (glutamine-hydrolysing): SAT0131_02017.
* Undecaprenyl-diphospho-N-acetylmuramoyl-(N-acetylglucosamine)-L-alanyl-D-isoglutaminyl-L-lysyl-D-alanyl-D-alanine <=> Undecaprenyl-diphospho-N-acetylmuramoyl-(N-acetylglucosamine)-L-alanyl-D-isoglutaminyl-L-lysyl-(glycyl)-D-alanyl-D-alanine. Glycyl-tRNA(Gly) + Undecaprenyl-diphospho-N-acetylmuramoyl-(N-acetylglucosamine)-L-alanyl-D-isoglutaminyl-L-lysyl-D-alanyl-D-alanine <=> tRNA(Gly) + Undecaprenyl-diphospho-N-acetylmuramoyl-(N-acetylglucosamine)-L-alanyl-D-isoglutaminyl-L-lysyl-(glycyl)-D-alanyl-D-alanine (R08776, EC 2.3.2.16). Catalysed by peptidoglycan pentaglycine glycine transferase (the first glycine): SAT0131_02437.
* Undecaprenyl-diphospho-N-acetylmuramoyl-(N-acetylglucosamine)-L-alanyl-D-isoglutaminyl-L-lysyl-(glycyl)-D-alanyl-D-alanine <=> Undecaprenyl-diphospho-N-acetylmuramoyl-(N-acetylglucosamine)-L-alanyl-D-isoglutaminyl-L-lysyl-(glycyl)3-D-alanyl-D-alanine. 2 Glycyl-tRNA(Gly) + Undecaprenyl-diphospho-N-acetylmuramoyl-(N-acetylglucosamine)-L-alanyl-D-isoglutaminyl-L-lysyl-(glycyl)-D-alanyl-D-alanine <=> 2 tRNA(Gly) + Undecaprenyl-diphospho-N-acetylmuramoyl-(N-acetylglucosamine)-L-alanyl-D-isoglutaminyl-L-lysyl-(glycyl)3-D-alanyl-D-alanine (R08777, EC 2.3.2.17). Catalysed by peptidoglycan pentaglycine glycine transferase (the second and third glycine): SAT0131_01446.
* Undecaprenyl-diphospho-N-acetylmuramoyl-(N-acetylglucosamine)-L-alanyl-D-isoglutaminyl-L-lysyl-(glycyl)3-D-alanyl-D-alanine <=> Undecaprenyl-diphospho-N-acetylmuramoyl-(N-acetylglucosamine)-L-alanyl-D-isoglutaminyl-L-lysyl-(glycyl)5-D-alanyl-D-alanine. 2 Glycyl-tRNA(Gly) + Undecaprenyl-diphospho-N-acetylmuramoyl-(N-acetylglucosamine)-L-alanyl-D-isoglutaminyl-L-lysyl-(glycyl)3-D-alanyl-D-alanine <=> 2 tRNA(Gly) + Undecaprenyl-diphospho-N-acetylmuramoyl-(N-acetylglucosamine)-L-alanyl-D-isoglutaminyl-L-lysyl-(glycyl)5-D-alanyl-D-alanine (R08778, EC 2.3.2.18). Catalysed by peptidoglycan pentaglycine glycine transferase (the fourth and fifth glycine): SAT0131_01447.
* XTP <=> Xanthosine 5'-phosphate. XTP + H2O <=> Xanthosine 5'-phosphate + Diphosphate (R02720, EC 3.6.1.66). Catalysed by XTP/dITP diphosphohydrolase: SAT0131_01194.
* Pantetheine <=> Pantetheine 4'-phosphate. ATP + Pantetheine <=> ADP + Pantetheine 4'-phosphate (R02971, EC 2.7.1.33). Catalysed by type II pantothenate kinase: SAT0131_02294.
* 3-Mercaptolactate <=> Mercaptopyruvate. 3-Mercaptolactate + NAD+ <=> Mercaptopyruvate + NADH + H+ (R03104, EC 1.1.1.27). Catalysed by L-lactate dehydrogenase: SAT0131_00231, SAT0131_02834.
* UDP-N-acetylmuramoyl-L-alanine <=> UDP-N-acetylmuramate. ATP + UDP-N-acetylmuramate + L-Alanine <=> ADP + Orthophosphate + UDP-N-acetylmuramoyl-L-alanine (R03193, EC 6.3.2.8). Catalysed by UDP-N-acetylmuramate--alanine ligase: SAT0131_01848.
* O-Acetyl-L-homoserine <=> L-Cystathionine. O-Acetyl-L-homoserine + L-Cysteine <=> L-Cystathionine + Acetate (R03217, EC 2.5.1.48). Catalysed by cystathionine gamma-synthase: SAT0131_00366.
* 4-Trimethylammoniobutanal <=> 4-Trimethylammoniobutanoate. 4-Trimethylammoniobutanal + NAD+ + H2O <=> 4-Trimethylammoniobutanoate + NADH + H+ (R03283, EC 1.2.1.3). Catalysed by aldehyde dehydrogenase (NAD+): SAT0131_00158, SAT0131_02285.
* 2',3'-Cyclic AMP <=> 3'-AMP. 2',3'-Cyclic AMP + H2O <=> 3'-AMP (R03537, EC 3.1.4.16). Catalysed by 2',3'-cyclic-nucleotide 2'-phosphodiesterase / 3'-nucleotidase: SAT0131_00134; 2',3'-cyclic-nucleotide 2'-phosphodiesterase: SAT0131_01344.
* 3'-AMP <=> Adenosine. 3'-AMP + H2O <=> Adenosine + Orthophosphate (R01562, EC 3.1.3.6). Catalysed by 2',3'-cyclic-nucleotide 2'-phosphodiesterase / 3'-nucleotidase: SAT0131_00134.
* 2',3'-Cyclic UMP <=> 3'-UMP. 2',3'-Cyclic UMP + H2O <=> 3'-UMP (R03538, EC 3.1.4.16). Catalysed by 2',3'-cyclic-nucleotide 2'-phosphodiesterase / 3'-nucleotidase: SAT0131_00134; 2',3'-cyclic-nucleotide 2'-phosphodiesterase: SAT0131_01344.
* 3'-UMP <=> Uridine. 3'-UMP + H2O <=> Uridine + Orthophosphate (R01877, EC 3.1.3.6). Catalysed by 2',3'-cyclic-nucleotide 2'-phosphodiesterase / 3'-nucleotidase: SAT0131_00134.
* Carbamate <=> Carbamoyl phosphate. ATP + Carbamate <=> ADP + Carbamoyl phosphate (R01395, EC 2.7.2.2, 6.3.5.5). Catalysed by carbamate kinase: SAT0131_01214, SAT0131_02898; carbamoyl-phosphate synthase large subunit: SAT0131_01251; carbamoyl-phosphate synthase small subunit: SAT0131_01250.
* L-Selenocysteine <=> L-Alanine + Hydrogen selenide. L-Selenocysteine + Reduced acceptor <=> Hydrogen selenide + L-Alanine + Acceptor (R03599, EC 4.4.1.16). Catalysed by cysteine desulfurase / selenocysteine lyase: SAT0131_00943.
* Glutaminyl-tRNA <=> L-Glutamyl-tRNA(Gln). Glutaminyl-tRNA + L-Glutamate + Orthophosphate + ADP <=> L-Glutamyl-tRNA(Gln) + L-Glutamine + ATP + H2O (R03905, EC 6.3.5.7). Catalysed by aspartyl-tRNA(Asn)/glutamyl-tRNA(Gln) amidotransferase subunit A: SAT0131_02026; aspartyl-tRNA(Asn)/glutamyl-tRNA(Gln) amidotransferase subunit B: SAT0131_02025; aspartyl-tRNA(Asn)/glutamyl-tRNA(Gln) amidotransferase subunit C: SAT0131_02027.
* L-Glutamyl-tRNA(Gln) <=> L-Glutamate. ATP + L-Glutamate + tRNA(Gln) <=> AMP + Diphosphate + L-Glutamyl-tRNA(Gln) (R03651, EC 6.1.1.24). Catalysed by nondiscriminating glutamyl-tRNA synthetase: SAT0131_00580.
* 2',3'-Cyclic CMP <=> 3'-CMP. 2',3'-Cyclic CMP + H2O <=> 3'-CMP (R03929, EC 3.1.4.16). Catalysed by 2',3'-cyclic-nucleotide 2'-phosphodiesterase / 3'-nucleotidase: SAT0131_00134; 2',3'-cyclic-nucleotide 2'-phosphodiesterase: SAT0131_01344.
* 3'-CMP <=> Cytidine. 3'-CMP + H2O <=> Cytidine + Orthophosphate (R02370, EC 3.1.3.6). Catalysed by 2',3'-cyclic-nucleotide 2'-phosphodiesterase / 3'-nucleotidase: SAT0131_00134.
* O-1-Alk-1-enyl-2-acyl-sn-glycero-3-phosphoethanolamine <=> 1-Alkenyl-2-acylglycerol. O-1-Alk-1-enyl-2-acyl-sn-glycero-3-phosphoethanolamine + H2O <=> 1-Alkenyl-2-acylglycerol + Ethanolamine phosphate (R07381, EC 3.1.4.3). Catalysed by phospholipase C: SAT0131_02139.
* 5-Hydroxyindoleacetaldehyde <=> 5-Hydroxyindoleacetate. 5-Hydroxyindoleacetaldehyde + NAD+ + H2O <=> 5-Hydroxyindoleacetate + H+ + NADH (R04903, EC 1.2.1.3). Catalysed by aldehyde dehydrogenase (NAD+): SAT0131_00158, SAT0131_02285.
* L-Selenocysteine <=> L-Selenocystathionine. O-Phosphorylhomoserine + L-Selenocysteine <=> L-Selenocystathionine + Orthophosphate (R04944, EC 2.5.1.48). Catalysed by cystathionine gamma-synthase: SAT0131_00366.
* L-Selenocystathionine <=> Selenohomocysteine. L-Selenocystathionine + H2O <=> Selenohomocysteine + Ammonia + Pyruvate (R04941, EC 4.4.1.13). Catalysed by cysteine-S-conjugate beta-lyase: SAT0131_00365.
* Selenohomocysteine <=> L-Selenomethionine. Selenohomocysteine + 5-Methyltetrahydropteroyltri-L-glutamate <=> L-Selenomethionine + Tetrahydropteroyltri-L-glutamate (R09365, EC 2.1.1.13, 2.1.1.14). Catalysed by 5-methyltetrahydropteroyltriglutamate--homocysteine methyltransferase: SAT0131_00363; methionine synthase / methylenetetrahydrofolate reductase (NADH): SAT0131_00364.
* L-Selenomethionine <=> Selenomethionyl-tRNA(Met). ATP + L-Selenomethionine + tRNA(Met) <=> AMP + Diphosphate + Selenomethionyl-tRNA(Met) (R04773, EC 6.1.1.10). Catalysed by methionyl-tRNA synthetase: SAT0131_00535.
* L-Selenocysteine <=> L-Selenocystathionine. O-Succinyl-L-homoserine + L-Selenocysteine <=> L-Selenocystathionine + Succinate (R04946, EC 2.5.1.48). Catalysed by cystathionine gamma-synthase: SAT0131_00366.
* 2',3'-Cyclic GMP <=> Guanosine 3'-phosphate. 2',3'-Cyclic GMP + H2O <=> Guanosine 3'-phosphate (R05135, EC 3.1.4.16). Catalysed by 2',3'-cyclic-nucleotide 2'-phosphodiesterase / 3'-nucleotidase: SAT0131_00134; 2',3'-cyclic-nucleotide 2'-phosphodiesterase: SAT0131_01344.
* Guanosine 3'-phosphate <=> Guanosine. Guanosine 3'-phosphate + H2O <=> Guanosine + Orthophosphate (R02148, EC 3.1.3.6). Catalysed by 2',3'-cyclic-nucleotide 2'-phosphodiesterase / 3'-nucleotidase: SAT0131_00134.
* trans-3-Chloroacrylic acid <=> trans-3-Chloroallyl aldehyde. trans-3-Chloroallyl aldehyde + H2O <=> trans-3-Chloroacrylic acid + 2 H+ (R05237, EC 1.2.1.3). Catalysed by aldehyde dehydrogenase (NAD+): SAT0131_00158, SAT0131_02285.
* trans-3-Chloroallyl aldehyde <=> trans-3-Chloro-2-propene-1-ol. trans-3-Chloro-2-propene-1-ol + NAD+ <=> trans-3-Chloroallyl aldehyde + NADH + H+ (R05233, EC 1.1.1.1). Catalysed by acetaldehyde dehydrogenase / alcohol dehydrogenase: SAT0131_00138; alcohol dehydrogenase, propanol-preferring: SAT0131_00672.
* cis-3-Chloroacrylic acid <=> cis-3-Chloroallyl aldehyde. cis-3-Chloroallyl aldehyde + H2O <=> cis-3-Chloroacrylic acid + 2 H+ (R05238, EC 1.2.1.3). Catalysed by aldehyde dehydrogenase (NAD+): SAT0131_00158, SAT0131_02285.
* cis-3-Chloroallyl aldehyde <=> cis-3-Chloro-2-propene-1-ol. cis-3-Chloro-2-propene-1-ol + NAD+ <=> cis-3-Chloroallyl aldehyde + NADH + H+ (R05234, EC 1.1.1.1). Catalysed by acetaldehyde dehydrogenase / alcohol dehydrogenase: SAT0131_00138; alcohol dehydrogenase, propanol-preferring: SAT0131_00672.
* Chloroacetic acid <=> Chloroacetaldehyde. Chloroacetaldehyde + NAD+ + H2O <=> Chloroacetic acid + NADH + H+ (R05286, EC 1.2.1.3). Catalysed by aldehyde dehydrogenase (NAD+): SAT0131_00158, SAT0131_02285.
* 4-Chlorocatechol <=> 5-Chloro-2-hydroxymuconic semialdehyde. 4-Chlorocatechol + Oxygen <=> 5-Chloro-2-hydroxymuconic semialdehyde (R05406, EC 1.13.11.2). Catalysed by catechol 2,3-dioxygenase: SAT0131_01241, SAT0131_02724.
* L-Allothreonine <=> Glycine. L-Allothreonine <=> Glycine + Acetaldehyde (R06171, EC 4.1.2.48). Catalysed by threonine aldolase: SAT0131_01383.
* (R)-Lipoate <=> Lipoyl-AMP. ATP + (R)-Lipoate <=> Diphosphate + Lipoyl-AMP (R07770, EC 6.3.1.20). Catalysed by lipoate---protein ligase: SAT0131_00332, SAT0131_01062.
* (S)-2-Aminobutanoate <=> 2-Oxobutanoate. (S)-2-Aminobutanoate + 2-Oxoglutarate <=> 2-Oxobutanoate + L-Glutamate (R10991, EC 2.6.1.42). Catalysed by branched-chain amino acid aminotransferase: SAT0131_00607.
* (R)-Lipoate <=> Enzyme N6-(lipoyl)lysine. ATP + (R)-Lipoate + [Lipoyl-carrier protein]-L-lysine <=> Protein N6-(lipoyl)lysine + AMP + Diphosphate (R11143, EC 6.3.1.20). Catalysed by lipoate---protein ligase: SAT0131_00332, SAT0131_01062.
* Acyl-[acyl-carrier protein] <=> Acyl phosphate. Acyl-[acyl-carrier protein] + Orthophosphate <=> Acyl phosphate + Acyl-carrier protein (R12240, EC 2.3.1.274). Catalysed by phosphate acyltransferase: SAT0131_01279.
* (R)-Lipoate <=> Lipoylprotein. ATP + (R)-Lipoate + Glycine cleavage system H <=> Lipoylprotein + AMP + Diphosphate (R12433, EC 6.3.1.20). Catalysed by lipoate---protein ligase: SAT0131_00332, SAT0131_01062.
* Dihydrolipoate <=> Dihydrolipoyl-AMP. ATP + Dihydrolipoate <=> Dihydrolipoyl-AMP + Diphosphate (R12434). Catalysed by lipoate---protein ligase: SAT0131_00332, SAT0131_01062.
* Acyl-[acyl-carrier protein] + Malonyl-[acyl-carrier protein] <=> 3-Oxoacyl-[acyl-carrier protein] + CO2 + Acyl-carrier protein (R02768, EC 2.3.1.179). Catalysed by 3-oxoacyl-[acyl-carrier-protein] synthase II: SAT0131_01017.

## Other genes on the map
* SAT0131_02271: ATP synthase subunit a [K02108]
* SAT0131_02269: ATP synthase subunit b [K02109]
* SAT0131_02270: ATP synthase subunit c [K02110]
* SAT0131_02267: ATP synthase subunit alpha [K02111; EC 7.1.2.2, 7.2.2.1]
* SAT0131_02264: ATP synthase subunit beta [K02112; EC 7.1.2.2, 7.2.2.1]
* SAT0131_02268: ATP synthase subunit delta [K02113]
* SAT0131_02263: ATP synthase epsilon chain [K02114]
* SAT0131_02265: ATP synthase gamma chain [K02115]
* SAT0131_00034: Peptidoglycan glycosyltransferase [K02545; EC 3.4.16.4]
* SAT0131_00630: Glucosamine-6-phosphate deaminase [K02564; EC 3.5.99.6]
* SAT0131_00971: NADH dehydrogenase-like protein [K03885; EC 1.6.5.9]
* SAT0131_01997: Monofunctional glycosyltransferase [K04478; EC 2.4.99.28]
* SAT0131_01539: Penicillin binding protein 2 [K05366; EC 2.4.99.28, 3.4.16.4]
* SAT0131_00711: Penicillin-binding protein 4 [K07258; EC 3.4.16.4]
* SAT0131_02771: N-succinyldiaminopimelate aminotransferase [K08969; EC 2.6.1.117]
* SAT0131_01833: Glycosyl transferase, family 51 [K12551; EC 2.4.99.28]
* SAT0131_01226: Penicillin-binding protein 1 [K12552; EC 3.4.-.-]
* SAT0131_01646: Penicillin-binding protein 3 [K12553; EC 3.4.-.-]
* SAT0131_01001: hypothetical protein [K29029; EC 5.3.2.2]

## Modules complete in this genome
* Valine/isoleucine biosynthesis, pyruvate => valine / 2-oxobutanoate => isoleucine (M00019)
* Cysteine biosynthesis, serine => cysteine (M00021)
* Shikimate pathway, phosphoenolpyruvate + erythrose-4P => chorismate (M00022)
* Tryptophan biosynthesis, chorismate => tryptophan (M00023)
* Riboflavin biosynthesis, plants and bacteria, GTP => riboflavin/FMN/FAD (M00125)
* Tetrahydrofolate biosynthesis, GTP => THF (M00126)
* C10-C20 isoprenoid biosynthesis, bacteria (M00364)
* De novo purine biosynthesis, PRPP + glutamine => IMP (M00048)
* Adenine ribonucleotide biosynthesis, IMP => ADP,ATP (M00049)
* Guanine ribonucleotide biosynthesis, IMP => GDP,GTP (M00050)
* Pyrimidine ribonucleotide biosynthesis, UMP => UDP/UTP,CDP/CTP (M00052)
* Deoxyribonucleotide biosynthesis, ADP/GDP/CDP/UDP => dATP/dGTP/dCTP/dUTP (M00053)
* beta-Oxidation, acyl-CoA synthesis (M00086)
* C1-unit interconversion, prokaryotes (M00140)
* Formaldehyde assimilation, ribulose monophosphate pathway (M00345)
* Histidine degradation, histidine => N-formiminoglutamate => glutamate (M00045)
* Citrate cycle, first carbon oxidation, oxaloacetate => 2-oxoglutarate (M00010)
* Citrate cycle, second carbon oxidation, 2-oxoglutarate => oxaloacetate (M00011)
* Glycolysis, core module involving three-carbon compounds (M00002)
* Gluconeogenesis, oxaloacetate => fructose-6P (M00003)
* Pentose phosphate pathway (Pentose phosphate cycle) (M00004)
* PRPP biosynthesis, ribose-5P => PRPP (M00005)
* Pentose phosphate pathway, oxidative phase, glucose-6P => ribulose-5P (M00006)
* Glycolysis (Embden-Meyerhof pathway), glucose => pyruvate (M00001)
* Menaquinone biosynthesis, chorismate (+ polyprenyl-PP) => menaquinol (M00116)
* Pantothenate biosynthesis, valine/L-aspartate => pantothenate (M00119)
* Pentose phosphate pathway, non-oxidative phase, fructose-6P => ribose-5P (M00007)
* Citrate cycle (TCA cycle, Krebs cycle) (M00009)
* Methionine biosynthesis, aspartate => homoserine => methionine (M00017)
* Threonine biosynthesis, aspartate => homoserine => threonine (M00018)
* Coenzyme A biosynthesis, pantothenate => CoA (M00120)
* Biotin biosynthesis, pimeloyl-ACP/CoA => biotin (M00123)
* UDP-Glc biosynthesis, Glc => UDP-Glc (M00549)
* Betaine biosynthesis, choline => betaine (M00555)
* Glycine cleavage system (M00621)
* Cytochrome aa3-600 menaquinol oxidase (M00416)
* Isoleucine biosynthesis, threonine => 2-oxobutanoate => isoleucine (M00570)
* F-type ATPase, prokaryotes and chloroplasts (M00157)
* Biotin biosynthesis, BioW pathway, pimelate => pimeloyl-CoA => biotin (M00577)
* Phosphate acetyltransferase-acetate kinase pathway, acetyl-CoA => acetate (M00579)
* Pentose phosphate pathway, archaea, fructose-6P => ribose-5P (M00580)
* Leucine biosynthesis, 2-oxoisovalerate => 2-oxoisocaproate (M00432)
* Fatty acid biosynthesis, initiation (M00082)
* Pyruvate oxidation, pyruvate => acetyl-CoA (M00307)
* Arginine biosynthesis, ornithine => arginine (M00844)
* Staphyloferrin B biosynthesis, L-serine => staphyloferrin B (M00875)
* Staphyloferrin A biosynthesis, L-ornithine => staphyloferrin A (M00876)
* Lipoic acid biosynthesis, animals and bacteria, octanoyl-ACP => dihydrolipoyl-H => dihydrolipoyl-E2 (M00883)
* Molybdenum cofactor biosynthesis, GTP => molybdenum cofactor (M00880)
* UDP-L-FucNAc biosynthesis, UDP-GlcNAc => UDP-L-FucNAc (M00923)
* Staphylopine biosynthesis, L-histidine => staphylopine (M00949)
* Proline degradation, proline => glutamate (M00970)
* Proline metabolism (M00972)
* Heme biosynthesis, bacteria, glutamyl-tRNA => coproporphyrin III => heme (M00926)
* UDP-GlcNAc biosynthesis, prokaryotes, Fru-6P => UDP-GlcNAc (M00909)
* Pyridoxal phosphate biosynthesis, R5P + glyceraldehyde-3P + glutamine => pyridoxal-P (M00916)
* Thiamine salvage pathway, HMP/HET => TMP (M00899)
* UDP-MurNAc biosynthesis, Fru-6P => UDP-MurNAc (M00995)
* PreQ1 biosynthesis, GTP => 7-Aminomethyl-7-deazaguanine (M00988)
* UDP-ManNAcA biosynthesis, UDP-GlcNAc => UDP-ManNAcA (M01014)
* Staphyloxanthin biosynthesis, bacteria, farnesyl-PP => staphyloxanthin (M01038)

## Related pathways
* Glycolysis / Gluconeogenesis; Citrate cycle (TCA cycle); Pentose phosphate pathway; Pentose and glucuronate interconversions; Fructose and mannose metabolism; Galactose metabolism; Ascorbate and aldarate metabolism; Fatty acid biosynthesis; Fatty acid degradation; Ubiquinone and other terpenoid-quinone biosynthesis; Oxidative phosphorylation; Arginine biosynthesis; Purine metabolism; Pyrimidine metabolism; Alanine, aspartate and glutamate metabolism; Glycine, serine and threonine metabolism; Monobactam biosynthesis; Cysteine and methionine metabolism; Valine, leucine and isoleucine degradation; Valine, leucine and isoleucine biosynthesis; Lysine biosynthesis; Lysine degradation; Arginine and proline metabolism; Histidine metabolism; Tyrosine metabolism; Phenylalanine metabolism; Benzoate degradation; Tryptophan metabolism; Phenylalanine, tyrosine and tryptophan biosynthesis; Novobiocin biosynthesis; beta-Alanine metabolism; Taurine and hypotaurine metabolism; Selenocompound metabolism; Cyanoamino acid metabolism; D-Amino acid metabolism; Glutathione metabolism; Starch and sucrose metabolism; Amino sugar and nucleotide sugar metabolism; Streptomycin biosynthesis; O-Antigen nucleotide sugar biosynthesis; O-Antigen repeat unit biosynthesis; Exopolysaccharide biosynthesis; Peptidoglycan biosynthesis; Teichoic acid biosynthesis; Glycerolipid metabolism; Inositol phosphate metabolism; Glycerophospholipid metabolism; alpha-Linolenic acid metabolism; Pyruvate metabolism; Xylene degradation; Chloroalkane and chloroalkene degradation; Naphthalene degradation; Glyoxylate and dicarboxylate metabolism; Propanoate metabolism; Styrene degradation; Butanoate metabolism; C5-Branched dibasic acid metabolism; One carbon pool by folate; Methane metabolism; Carbon fixation by Calvin cycle; Other carbon fixation pathways; Thiamine metabolism; Riboflavin metabolism; Vitamin B6 metabolism; Nicotinate and nicotinamide metabolism; Pantothenate and CoA biosynthesis; Biotin metabolism; Lipoic acid metabolism; Folate biosynthesis; Porphyrin metabolism; Terpenoid backbone biosynthesis; Carotenoid biosynthesis; Pinene, camphor and geraniol degradation; Nitrogen metabolism; Sulfur metabolism; Biosynthesis of various other secondary metabolites; Biosynthesis of various antibiotics; Biosynthesis of various plant secondary metabolites
